scoGEM_before_transporter_addition (Sco-GEM): Aromatic Compound degradation
Organism: Streptomyces coelicolor A3(2)
4 reactions and 7 genes.
The model file names no subsystems; reactions are grouped by the subsystem or pathway that their identifiers have in BiGG, VMH, KEGG or MetaCyc, so a group may be only a fragment of its pathway.

- benzylalcohol + Nicotinamide adenine dinucleotide <=> benzaldehyde + H+ + Nicotinamide adenine dinucleotide - reduced in the cytoplasm. benzyl alcohol dehydrogenase (EC 1.1.1.90), encoded by SCO6442.
- benzaldehyde + H2O + Nicotinamide adenine dinucleotide <=> benzoate + 2 H+ + Nicotinamide adenine dinucleotide - reduced in the cytoplasm. benzaldehyde dehydrogenase;4-hydroxybenzaldehyde dehydrogenase (EC 1.2.1.28), encoded by SCO7436.
- (R)-2-benzylsuccinate + Succinyl-CoA <=> (R)-benzylsuccinyl-CoA + Succinate in the cytoplasm. succinyl-CoA:benzylsuccinate CoA-transferase (EC 2.8.3.15), encoded by SCO0362 or SCO6583.
- 4-hydroxybenzaldehyde + H2O + Nicotinamide adenine dinucleotide => 4-hydroxybenzoate + 2 H+ + Nicotinamide adenine dinucleotide - reduced in the cytoplasm. NAD+-4-hydroxybenzaldehyde dehydrogenase;4-hydroxybenzoate dehydrogenase (EC 1.2.1.64), encoded by SCO3420 or SCO5679 or SCO6793 or SCO7436.